AGORA2 Helicobacter pylori Hp A 14: Ubiquinone and other terpenoid-quinone biosynthesis
Organism: Helicobacter pylori Hp A 14
19 reactions and 8 genes.
Reactions are grouped by the subsystem they have in other AGORA2 strains.

- 2-Demethylmenaquinone 8 + S-Adenosyl-L-methionine <-> S-Adenosyl-L-homocysteine + H+ + Menaquinone 8 in the cytoplasm. S-adenosylmethione:2-demthylmenaquinone methyltransferase (menaquinone 8), encoded by 992054.3.1412.peg.
- chorismate -> 3-[(1-Carboxyvinyl)oxy]benzoate + H2O in the cytoplasm. Chorismate dehydratase, encoded by 992054.3.554.peg.
- 3-[(1-Carboxyvinyl)oxy]benzoate + S-Adenosyl-L-methionine + H2O -> 6-Amino-6-deoxyfutalosine + Bicarbonate + L-methionine in the cytoplasm. Aminodeoxyfutalosine synthase, encoded by 992054.3.677.peg.
- 6-Amino-6-deoxyfutalosine + H2O -> Futalosinate + Ammonium in the cytoplasm. Aminodeoxyfutalosine deaminase, encoded by 992054.3.63.peg.
- Futalosinate + H2O -> Dehypoxanthine futalosinate + Hypoxanthine in the cytoplasm. Futalosine hydrolase, encoded by 992054.3.63.peg.
- S-Adenosyl-L-methionine + Dehypoxanthine futalosinate -> Cyclic dehypoxanthine futalosine + 5-Deoxyadenosine + H+ + L-methionine in the cytoplasm. Dehypoxanthine futalosine:S-adenosyl-L-methionine oxidoreductase (cyclizing), encoded by 992054.3.675.peg.
- Cyclic dehypoxanthine futalosine -> 1,4-dihydroxy-6-naphthoate + D-Glyceraldehyde in the cytoplasm. 1,4-dihydroxy-6-naphthoate synthase (predicted reaction), encoded by 992054.3.131.peg.
- 1,4-dihydroxy-6-naphthoate + H+ + all-trans-Octaprenyl diphosphate -> 2-Demethylmenaquinol 8 + CO2 + Diphosphate in the cytoplasm. 1,4-dihydroxy-6-naphthoate octaprenyltransferase (predicted reaction), encoded by 992054.3.11.peg or 992054.3.698.peg.
- 2-Demethylmenaquinol 8 + S-Adenosyl-L-methionine -> S-Adenosyl-L-homocysteine + H+ + Menaquinol 8 in the cytoplasm. S-adenosylmethione:2-demthylmenaquinole methyltransferase (menaquinone 8) (EC 2.1.1.163), no gene assigned.
- 6-Amino-6-deoxyfutalosine + H2O -> Adenine + Dehypoxanthine futalosinate + H+ in the cytoplasm. Aminodeoxyfutalosine nucleosidase, encoded by 992054.3.63.peg.
- chorismate -> 4-hydroxybenzoate + Pyruvate in the cytoplasm. Chorismate pyruvate lyase (EC 4.1.3.40), no gene assigned.
- 4-hydroxybenzoate + all-trans-Octaprenyl diphosphate -> 3-Octaprenyl-4-hydroxybenzoate + Diphosphate in the cytoplasm. Hydroxybenzoate octaprenyltransferase (EC 2.5.1.39), no gene assigned.
- 3-Octaprenyl-4-hydroxybenzoate + H+ -> 2-Octaprenylphenol + CO2 in the cytoplasm. Octaprenyl-hydroxybenzoate decarboxylase (EC 4.1.1.-), no gene assigned.
- 2-Octaprenylphenol + 2 ATP + 3 H2O + NAD+ -> 2-Octaprenyl-6-hydroxyphenol + 2 ADP + 3 H+ + NADH + 2 phosphate in the cytoplasm. 2-Octaprenylphenol hydroxylase (anaerobic), no gene assigned.
- 2-Octaprenyl-6-hydroxyphenol + S-Adenosyl-L-methionine -> 2-Octaprenyl-6-methoxyphenol + S-Adenosyl-L-homocysteine + H+ in the cytoplasm. 2-octaprenyl-6-hydroxyphenol methylase (EC 2.1.1.222, 2.1.1.64), no gene assigned.
- 2-Octaprenyl-6-methoxyphenol + 2 ATP + 3 H2O + NAD+ -> 2-Octaprenyl-6-methoxy-1,4-benzoquinol + 2 ADP + 3 H+ + NADH + 2 phosphate in the cytoplasm. 2-octaprenyl-6-methoxyphenol hydroxylase (anaerobic) (EC 1.14.13.-), no gene assigned.
- 2-Octaprenyl-6-methoxy-1,4-benzoquinol + S-Adenosyl-L-methionine -> 2-Octaprenyl-3-methyl-6-methoxy- 1,4-benzoquinol + S-Adenosyl-L-homocysteine + H+ in the cytoplasm. 2-Octaprenyl-6-methoxy-benzoquinol methylase (EC 2.1.1.201), no gene assigned.
- 2-Octaprenyl-3-methyl-6-methoxy- 1,4-benzoquinol + 2 ATP + 3 H2O + NAD+ -> 2-Octaprenyl-3-methyl-5-hydroxy-6-methoxy-1,4-benzoquinol + 2 ADP + 3 H+ + NADH + 2 phosphate in the cytoplasm. 2-Octaprenyl-3-methyl-6-methoxy-1,4-benzoquinol hydroxylase (anaerobic) (EC 1.14.13.-), no gene assigned.
- 2-Octaprenyl-3-methyl-5-hydroxy-6-methoxy-1,4-benzoquinol + S-Adenosyl-L-methionine -> S-Adenosyl-L-homocysteine + H+ + Ubiquinol-8 in the cytoplasm. 3-Dimethylubiquinonol 3-methyltransferase (EC 2.1.1.64), no gene assigned.

Genes: 992054.3.63.peg, 992054.3.677.peg, 992054.3.1412.peg, 992054.3.554.peg, 992054.3.11.peg, 992054.3.698.peg, 992054.3.131.peg, 992054.3.675.peg